One subsystem of AGORA 1.03 Acinetobacter baumannii AB0057, a genome-scale metabolic model of Acinetobacter baumannii AB0057: 45 reactions and 23 genes.

reaction | equation | compartment | EC | gene rule | PMID
R07384 | CMP + 2 H+ + Plasmenylethanolamine ⇌ 1-Alkenyl-2-acylglycerol + CDP-ethanolamine(1-) | cytosol | - | g.1744.peg.2355 | -
Ethanolamine ammonia-lyase | Ethanolamine → acetaldehyde + Ammonium | cytosol | 4.3.1.7 | g.1744.peg.1119 or g.1744.peg.1234 or g.1744.peg.1499 | -
Ethanolamine phosphorylase | Ethanolamine + phosphate → (2-Aminoethyl)phosphonate + Hydrogen peroxide | cytosol | - | g.1744.peg.2600 | -
glucosamine-1-phosphate N-acetyltransferase | Acetyl-CoA + D-Glucosamine 1-phosphate → N-Acetyl-D-glucosamine 1-phosphate + CoA + H+ | cytosol | 2.3.1.157, 2.3.1.4 | 480119.5.peg.3698 | -
glutamine synthetase (uaaAgld) | ATP + Ammonium + Undecaprenyl-diphospho-N-acetylmuramoyl-(N-acetylglucosamine)-L-alanyl-D-glutamyl-L-lysyl-D-alanyl-D-alanine → ADP + H+ + phosphate + Undecaprenyl-diphospho-N-acetylmuramoyl-(N-acetylglucosamine)-L-alanyl-D-glutaminyl-L-lysyl-D-alanyl-D-alanine | cytosol | 6.3.1.2 | g.1744.peg.1737 | -
3-hydroxybutyryl-CoA dehydrogenase | 3-hydroxyadipyl-CoA + NAD+ → 2 H+ + NADH + 3-Oxoadipyl-CoA | cytosol | - | - | -
Hexadecanoyl(palmitoyl)-glycerol-3-phosphate O-acyltransferase | Glycerol 3-phosphate + fa6coa,Iso-C16:0 CoA Isohexadecanoyl-CoA ⇌ 1-hexadecanoyl-sn-glycerol 3-phosphate + CoA | cytosol | - | g.1744.peg.2380 | -
phosphoglucosamine mutase | D-Glucosamine 1-phosphate ⇌ D-Glucosamine 6-phosphate | cytosol | 5.4.2.10 | 480119.5.peg.3623 | -
Polyglycerol-phosphate alpha-glucosyltransferase | Prenol-45n teichoic acid + 45 UDPglucose ⇌ 45 H+ + Prenol-45n teichoic acid-glucose substituted + 45 UDP | cytosol | - | g.1744.peg.2249 or g.1744.peg.2403 | -
Stearoyl-glycerol-3-phosphate O-acyltransferase | Glycerol 3-phosphate + Stearoyl-CoA (n-C18:0CoA) → 1-octadecanoyl-sn-glycerol 3-phosphate + CoA | cytosol | - | g.1744.peg.2380 | -
Tetradecanoyl-CoA(myristoyl)-glycerol-3-phosphate O-acyltransferase | Glycerol 3-phosphate + Tetradecanoyl-CoA (n-C14:0CoA) ⇌ 1-tetradecanoyl-sn-glycerol 3-phosphate + CoA | cytosol | - | g.1744.peg.2380 | -
DTDP-4-Dehydrorhamnose 3, 5-Epimerase | dTDP-4-dehydro-6-deoxy-alpha-D-glucose(2-) → dTDP-4-dehydro-6-deoxy-L-mannose(2-) | cytosol | 5.1.3.13 | unknown gene | -
Myristoyl-lipoteichoic acid synthesis n=24 linked glucose substituted | Myristoyllipoteichoic acid (n=24), linked, unsubstituted + 24 UDPglucose ⇌ 24 H+ + Myristoyllipoteichoic acid (n=24), linked, glucose substituted + 24 UDP | cytosol | - | g.1744.peg.2249 or g.1744.peg.2403 | -
Palmitoyl-lipoteichoic acid synthesis n=24 linked glucose substituted | Palmitoyllipoteichoic acid (n=24), linked, unsubstituted + 24 UDPglucose ⇌ 24 H+ + Palmitoyllipoteichoic acid (n=24), linked, glucose substituted + 24 UDP | cytosol | - | g.1744.peg.2403 or g.1744.peg.2249 | -
Stearoyl-lipoteichoic acsd synthesis n=24 linked glucose substituted | Stearoyllipoteichoic acid (n=24), linked, unsubstituted + 24 UDPglucose ⇌ 24 H+ + Stearoyllipoteichoic acid (n=24), linked, glucose substituted + 24 UDP | cytosol | - | g.1744.peg.2249 or g.1744.peg.2403 | -
Anteisopentadecanoyl-lipoteichoic acid synthesis n=24 linked glucose substituted | Anteisopentadecanoyllipoteichoic acid (n=24), linked, unsubstituted + 24 UDPglucose ⇌ Anteisopentadecanoyllipoteichoic acid (n=24), linked, glucose substituted + 24 H+ + 24 UDP | cytosol | - | g.1744.peg.2403 or g.1744.peg.2249 | -
Anteisoheptadecanoyl-lipoteichoic acid synthesis n=24 linked glucose substituted | Anteisoheptadecanoyllipoteichoic acid (n=24), linked, unsubstituted + 24 UDPglucose ⇌ Anteisoheptadecanoyllipoteichoic acid (n=24), linked, glucose substituted + 24 H+ + 24 UDP | cytosol | - | g.1744.peg.2403 or g.1744.peg.2249 | -
Isotetradecanoyl-lipoteichoic acid synthesis n=24 linked glucose substituted | Isotetradecanoyllipoteichoic acid (n=24), linked, unsubstituted + 24 UDPglucose ⇌ 24 H+ + Isotetradecanoyllipoteichoic acid (n=24), linked, glucose substituted + 24 UDP | cytosol | - | g.1744.peg.2249 or g.1744.peg.2403 | -
Isopentadecanoyl-lipoteichoic acid synthesis n=24 linked glucose substituted | Isopentadecanoyllipoteichoic acid (n=24), linked, unsubstituted + 24 UDPglucose ⇌ 24 H+ + Isopentadecanoyllipoteichoic acid (n=24), linked, glucose substituted + 24 UDP | cytosol | - | g.1744.peg.2249 or g.1744.peg.2403 | -
Isohexadecanoyl-lipoteichoic acid synthesis n=24 linked glucose substituted | Isohexadecanoyllipoteichoic acid (n=24), linked, unsubstituted + 24 UDPglucose ⇌ 24 H+ + Isohexadecanoyllipoteichoic acid (n=24), linked, glucose substituted + 24 UDP | cytosol | - | g.1744.peg.2403 or g.1744.peg.2249 | -
Isoheptadecanoyl-lipoteichoic acid synthesis n=24 linked glucose substituted | Isoheptadecanoyllipoteichoic acid (n=24), linked, unsubstituted + 24 UDPglucose ⇌ 24 H+ + Isoheptadecanoyllipoteichoic acid (n=24), linked, glucose substituted + 24 UDP | cytosol | - | g.1744.peg.2249 or g.1744.peg.2403 | -
myristoyl-lipoteichoic acid synthesis (n=24), linked, N-acetylglucosamine substituted | Myristoyllipoteichoic acid (n=24), linked, unsubstituted + 24 UDP-N-acetyl-alpha-D-glucosamine(2-) ⇌ 24 H+ + Myristoyllipoteichoic acid (n=24), linked, N-acetyl-D-glucosamine + 24 UDP | cytosol | - | g.1744.peg.410 | -
palmitoyl-lipoteichoic acid synthesis (n=24), linked, N-acetylglucosamine substituted | Palmitoyllipoteichoic acid (n=24), linked, unsubstituted + 24 UDP-N-acetyl-alpha-D-glucosamine(2-) ⇌ 24 H+ + Palmitoyllipoteichoic acid (n=24), linked, N-acetyl-D-glucosamine + 24 UDP | cytosol | - | g.1744.peg.410 | -
stearoyl-lipoteichoic acid synthesis (n=24), linked, N-acetylglucosamine substituted | Stearoyllipoteichoic acid (n=24), linked, unsubstituted + 24 UDP-N-acetyl-alpha-D-glucosamine(2-) ⇌ 24 H+ + Stearoyllipoteichoic acid (n=24), linked, N-acetyl-D-glucosamine + 24 UDP | cytosol | - | g.1744.peg.410 | -
anteisopentadecanoyl-lipoteichoic acid synthesis (n=24), linked, N-acetylglucosamine substituted | Anteisopentadecanoyllipoteichoic acid (n=24), linked, unsubstituted + 24 UDP-N-acetyl-alpha-D-glucosamine(2-) ⇌ Anteisopentadecanoyllipoteichoic acid (n=24), linked, N-acetyl-D-glucosamine + 24 H+ + 24 UDP | cytosol | - | g.1744.peg.410 | -
anteisoheptadecanoyl-lipoteichoic acid synthesis (n=24), linked, N-acetylglucosamine substituted | Anteisoheptadecanoyllipoteichoic acid (n=24), linked, unsubstituted + 24 UDP-N-acetyl-alpha-D-glucosamine(2-) ⇌ Anteisoheptadecanoyllipoteichoic acid (n=24), linked, N-acetyl-D-glucosamine + 24 H+ + 24 UDP | cytosol | - | g.1744.peg.410 | -
isotetradecanoyl-lipoteichoic acid synthesis (n=24), linked, N-acetylglucosamine substituted | Isotetradecanoyllipoteichoic acid (n=24), linked, unsubstituted + 24 UDP-N-acetyl-alpha-D-glucosamine(2-) ⇌ 24 H+ + Isotetradecanoyllipoteichoic acid (n=24), linked, N-acetyl-D-glucosamine + 24 UDP | cytosol | - | g.1744.peg.410 | -
isopentadecanoyl-lipoteichoic acid synthesis (n=24), linked, N-acetylglucosamine substituted | Isopentadecanoyllipoteichoic acid (n=24), linked, unsubstituted + 24 UDP-N-acetyl-alpha-D-glucosamine(2-) ⇌ 24 H+ + Isopentadecanoyllipoteichoic acid (n=24), linked, N-acetyl-D-glucosamine + 24 UDP | cytosol | - | g.1744.peg.410 | -
isohexadecanoyl-lipoteichoic acid synthesis (n=24), linked, N-acetylglucosamine substituted | Isohexadecanoyllipoteichoic acid (n=24), linked, unsubstituted + 24 UDP-N-acetyl-alpha-D-glucosamine(2-) ⇌ 24 H+ + Isohexadecanoyllipoteichoic acid (n=24), linked, N-acetyl-D-glucosamine + 24 UDP | cytosol | - | g.1744.peg.410 | -
isoheptadecanoyl-lipoteichoic acid synthesis (n=24), linked, N-acetylglucosamine substituted | Isoheptadecanoyllipoteichoic acid (n=24), linked, unsubstituted + 24 UDP-N-acetyl-alpha-D-glucosamine(2-) ⇌ 24 H+ + Isoheptadecanoyllipoteichoic acid (n=24), linked, N-acetyl-D-glucosamine + 24 UDP | cytosol | - | g.1744.peg.410 | -
UDP-N-acetylenolpyruvoylglucosamine reductase | H+ + NADPH + UDP-N-acetyl-3-O-(1-carboxyvinyl)-D-glucosamine → NADP+ + UDP-N-acetylmuramate | cytosol | 1.3.1.98 | g.1744.peg.1374 | -
UDP-N-acetylmuramoyl-L-alanine synthetase | L-alanine + ATP + UDP-N-acetylmuramate → ADP + H+ + phosphate + UDP-N-acetylmuramoyl-L-alanine | cytosol | 6.3.2.8 | g.1744.peg.2885 | -
UDP-N-acetylmuramoyl-L-alanyl-D-glutamate synthetase | ATP + D-Glutamate + UDP-N-acetylmuramoyl-L-alanine → ADP + H+ + phosphate + UDP-N-acetylmuramoyl-L-alanyl-D-glutamate | cytosol | 6.3.2.9 | g.1744.peg.2338 | -
UDP-N-acetylmuramoyl-L-alanyl-D-glutamyl-meso-2,6-diaminopimelate synthetase | meso-2,6-Diaminoheptanedioate + ATP + UDP-N-acetylmuramoyl-L-alanyl-D-glutamate → ADP + H+ + phosphate + UDP-N-acetylmuramoyl-L-alanyl-D-gamma-glutamyl-meso-2,6-diaminopimelate | cytosol | 6.3.2.13 | g.1744.peg.2515 | -
UDP-N-acetylmuramoyl-L-alanyl-D-glutamyl-meso-2,6-diaminopimeloyl-D-alanyl-D-alanine synthetase | D-Alanyl-D-alanine + ATP + UDP-N-acetylmuramoyl-L-alanyl-D-gamma-glutamyl-meso-2,6-diaminopimelate → ADP + H+ + phosphate + UDP-N-acetylmuramoyl-L-alanyl-D-glutamyl-meso-2,6-diaminopimeloyl-D-alanyl-D-alanine | cytosol | 6.3.2.10 | g.1744.peg.2657 | -
phospho-N-acetylmuramoyl-pentapeptide-transferase (meso-2,6-diaminopimelate) | Undecaprenyl phosphate + UDP-N-acetylmuramoyl-L-alanyl-D-glutamyl-meso-2,6-diaminopimeloyl-D-alanyl-D-alanine → Undecaprenyl-diphospho-N-acetylmuramoyl-L-alanyl-D-glutamyl-meso-2,6-diaminopimeloyl-D-alanyl-D-alanine + UMP | cytosol | 2.7.8.13 | g.1744.peg.2355 | -
UDP-N-acetylglucosamine-N-acetylmuramyl-(pentapeptide)pyrophosphoryl-undecaprenol N-acetylglucosamine transferase | UDP-N-acetyl-alpha-D-glucosamine(2-) + Undecaprenyl-diphospho-N-acetylmuramoyl-L-alanyl-D-glutamyl-meso-2,6-diaminopimeloyl-D-alanyl-D-alanine → H+ + Undecaprenyl-diphospho-N-acetylmuramoyl-(N-acetylglucosamine)-L-ala-D-glu-meso-2,6-diaminopimeloyl-D-ala-D-ala + UDP | cytosol | 2.4.1.227 | g.1744.peg.2389 | -
glutamine synthetase (uaagmda) | ATP + Ammonium + Undecaprenyl-diphospho-N-acetylmuramoyl-(N-acetylglucosamine)-L-ala-D-glu-meso-2,6-diaminopimeloyl-D-ala-D-ala → ADP + H+ + phosphate + Undecaprenyl-diphospho-N-acetylmuramoyl-(N-acetylglucosamine)-L-alanyl-D-glutaminyl-meso-2,6-diaminopimeloyl-D-alanyl-D-alanine | cytosol | 6.3.1.2 | g.1744.peg.1737 | -
Peptidoglycan subunit synthesis | Peptidoglycan polymer (n-1 subunits) + H+ + Undecaprenyl-diphospho-N-acetylmuramoyl-(N-acetylglucosamine)-L-ala-D-glu-meso-2,6-diaminopimeloyl-D-ala-D-ala → Peptidoglycan polymer (n subunits) + CO2 + Undecaprenyl diphosphate | cytosol | - | g.1744.peg.1028 or g.1744.peg.2141 or g.1744.peg.1660 | -
undecaprenyl-diphosphatase | H2O + Undecaprenyl diphosphate → H+ + phosphate + Undecaprenyl phosphate | cytosol | - | g.1744.peg.2265 | -
UDP-N-acetylglucosamine:undecaprenylphosphate N-acetylglucosamine -1-phosphate transferase | UDP-N-acetyl-alpha-D-glucosamine(2-) + Undecaprenyl phosphate → UMP + Undecaprenyl diphospho N-acetyl-glucosamine | cytosol | - | g.1744.peg.410 | -
phospho-N-acetylmuramoyl-pentapeptide-transferase (gamma-glutamate) | UDP-N-acetylmuramoyl-L-alanyl-gamma-D-glutamyl-L-lysyl-D-alanyl-D-alanine + Undecaprenyl phosphate → Undecaprenyl-diphospho-N-acetylmuramoyl-L-alanyl-gamma-D-glutamyl-L-lysyl-D-alanyl-D-alanine + UMP | cytosol | 2.7.8.13 | g.1744.peg.2355 | -
UDP-N-acetylglucosamine-N-acetylmuramyl-(pentapeptide)pyrophosphoryl-undecaprenol N-acetylglucosamine transferase | Undecaprenyl-diphospho-N-acetylmuramoyl-L-alanyl-gamma-D-glutamyl-L-lysyl-D-alanyl-D-alanine + UDP-N-acetyl-alpha-D-glucosamine(2-) → H+ + Undecaprenyl-diphospho-N-acetylmuramoyl-(N-acetylglucosamine)-L-alanyl-gamma-D-glutamyl-L-lysyl-D-alanyl-D-alanine + UDP | cytosol | 2.4.1.227 | g.1744.peg.2389 | -
glutamine synthetase (uaaGgla) | ATP + Ammonium + Undecaprenyl-diphospho-N-acetylmuramoyl-(N-acetylglucosamine)-L-alanyl-gamma-D-glutamyl-L-lysyl-D-alanyl-D-alanine → ADP + H+ + phosphate + Undecaprenyl-diphospho-N-acetylmuramoyl-(N-acetylglucosamine)-L-alanyl-D-isoglutaminyl-L-lysyl-D-alanyl-D-alanine | cytosol | 6.3.1.2, 6.3.5.- | g.1744.peg.1737 | -
Undecaprenyl diphosphate synthase | Farnesyl diphosphate + 8 Isopentenyl diphosphate → 8 Diphosphate + Undecaprenyl diphosphate | cytosol | 2.5.1, 2.5.1.31, 2.5.1. | g.1744.peg.1296 | -

Subsystem: Cell wall biosynthesis